One subsystem of modelDecompSCT_new2 (opencobra/COBRA.papers), a genome-scale metabolic model of Homo sapiens: 13 reactions and 31 genes.

reaction | equation | compartment | EC | gene rule | PMID
Microsomal Epoxide Hydrolase | H2O + 9,10-Epoxyoctadecenoic acid (9(10)-EpOME) <=> 9,10-Hydroxyoctadec-12(Z)-Enoate | several | 3.3.2.- | EPHX2 | -
RE3413 | 4-Hydroxy-2-Nonenal <=> 3,4-Epoxynonanal | several | - | - | -
RE3417 | 1-Hydroperoxy-8-Carboxyoctyl 3,4-Epoxynon-(2E)-Enyl Ether <=> 3 H+ + 3,4-Epoxynonanal + Azelaic Acid | several | - | - | -
Linoleate 13S-Lipoxygenase | Oxygen + Linoleate => H+ + 13-L-Hydroperoxylinoleic Acid | several | - | ALOX15 or ALOX15B | -
HMR_2443 | Ferricytochrome C + 13-L-Hydroperoxylinoleic Acid <=> H+ + Ferrocytochrome C + 13-Oxy Radical-Octadecadienoate | several | - | - | -
RE3415C | 13-Oxy Radical-Octadecadienoate <=> 12,13-Epoxylinoleic Acid Radical | several | - | - | -
RE3407C | Oxygen + L-Ascorbate + 12,13-Epoxylinoleic Acid Radical => Monodehydroascorbate + 12,13-Epoxy-9-Hydroperoxy-10E-Octadecenoate | several | - | - | -
HMR_2447 | Ferricytochrome C + 12,13-Epoxy-9-Alkoxy-10E-Octadecenoate + Hydroxide Ion <=> Ferrocytochrome C + 12,13-Epoxy-9-Hydroperoxy-10E-Octadecenoate | several | - | - | -
Unspecific Monooxygenase | Oxygen + H+ + NADPH + Linoleate => H2O + NADP+ + (9Z)-12,13-Epoxyoctadecenoic acid (12(13)-EpOME) | several | - | CYP3A43 or CYP2D6 or CYP3A5 or CYP2C18 or CYP2E1 or CYP2J2 or CYP19A1 or CYP1B1 or CYP2C9 or CYP2C8 or CYP1A1 or CYP1A2 or CYP4B1 or CYP2U1 or CYP3A4 or CYP3A7 or CYP2C19 or CYP2S1 or CYP4F11 or CYP4Z1 or CYP4F12 or CYP4X1 or CYP4F8 or CYP2B6 or CYP2F1 or CYP2A13 or CYP2A7 or CYP2A6 | -
Microsomal Epoxide Hydrolase | H2O + (9Z)-12,13-Epoxyoctadecenoic acid (12(13)-EpOME) <=> 12,13-Hydroxyoctadec-9(Z)-Enoate | several | - | EPHX2 | -
RE3410C | 9,10-12,13-Diepoxy-Octadecanoate => H+ + 12,13-Epoxy-9-Alkoxy-10E-Octadecenoate | several | - | - | -
MAR02449 | H2O + 12,13-Epoxy-9-Alkoxy-10E-Octadecenoate => 9,10-12,13-Diepoxy-Octadecanoate + Hydroxide Ion | several | - | - | -
RE3412C | Oxygen + 9,10-12,13-Diepoxy-Octadecanoate => 1-Hydroperoxy-8-Carboxyoctyl 3,4-Epoxynon-(2E)-Enyl Ether | several | - | - | -

Subsystem: Linoleate metabolism